One subsystem of Path2Models BMID000000140707, a genome-scale metabolic model of Pyrococcus yayanosii (strain CH1 / JCM 16557): 2 reactions and 2 genes.
The model assigns no subsystems; reactions are grouped by the KEGG pathway of their KEGG reaction, so a group may be only a fragment of its pathway. Arrows are two-way because the pipeline did not curate directions.

reaction | equation | compartment | EC | gene rule | PMID
R07763 | H(+) + 3-Oxostearoyl-[acp] + NADPH <-> 3-Hydroxyoctadecanoyl-[acp] + NADP(+) | intracellular | 1.1.1.100 | PYCH_RS00530 or PYCH_RS06885 | -
R07759 | H(+) + 3-oxooctadecanoyl-CoA(4-) + NADPH <-> 3-hydroxyoctadecanoyl-CoA(4-) + NADP(+) | intracellular | 1.1.1.-, 1.1.1.211, 1.1.1.330 | PYCH_RS00530 or PYCH_RS06885 | -

Genes: PYCH_RS00530, PYCH_RS06885

Subsystem: Biosynthesis of unsaturated fatty acids